One subsystem of AGORA2 Bifidobacterium longum subsp longum KACC 91563, a genome-scale metabolic model of Bifidobacterium longum subsp longum KACC 91563, version 2.01: 14 reactions and 15 genes.

1. Cytosine Deaminase, EC 3.5.4.1
   cytosine + H2O + H+ => Ammonium + uracil  (cytosol)
   Genes: BLNIAS_RS02430 or WP_014485787.1 or WP_007053197.1

2. NAD dependent dihydoorotic acid dehydrogenase
   (S)-dihydroorotate + NAD+ => H+ + NADH + Orotate  (cytosol)
   Genes: 1035817.4.1010_11.peg or 1035817.4.1011_10.peg

3. DUTP Diphosphatase, EC 3.6.1.-, 3.6.1.23, 3.6.1.9
   dUTP + H2O => dUMP + H+ + Diphosphate  (cytosol)
   Genes: (BLNIAS_RS03860 or WP_041473791.1 or WP_007055963.1) or (WP_007052850.1 or BLNIAS_RS04545)

4. 5-Nucleotidase (dUMP), EC 3.1.3.5, 3.1.3.89
   dUMP + H2O => Deoxyuridine + phosphate  (cytosol)
   Genes: BLNIAS_RS02505 or BLNIAS_RS02450

5. 5-Methylcytosine aminohydrolase, EC 3.5.4.1
   5-Methylcytosine + H2O + H+ => Ammonium + Thymine  (cytosol)
   Genes: BLNIAS_RS02430 or WP_014485787.1 or WP_007053197.1

6. 5, 6-Dihydrothymine:NAD+ Oxidoreductase, EC 1.3.1.1
   H+ + NADH + Thymine => 5,6-dihydrothymine + NAD+  (cytosol)
   Genes: WP_011068024.1

7. 5-Nucleotidase (dCMP), EC 3.1.3.5, 3.1.3.89
   dCMP + H2O => Deoxycytidine + phosphate  (cytosol)
   Genes: BLNIAS_RS02505 or BLNIAS_RS02450

8. Deoxycytidine Deaminase, EC 3.5.4.5
   Deoxycytidine + H2O + H+ => Deoxyuridine + Ammonium  (cytosol)
   Genes: BLNIAS_RS06200

9. 5-Nucleotidase (CMP), EC 3.1.3.5, 3.1.3.91
   CMP + H2O => Cytidine + phosphate  (cytosol)
   Genes: BLNIAS_RS02505 or BLNIAS_RS02450

10. Cytidine Deaminase, EC 3.5.4.5
   Cytidine + H2O + H+ => Ammonium + Uridine  (cytosol)
   Genes: BLNIAS_RS06200

11. 5-Nucleotidase (dTMP), EC 3.1.3.35, 3.1.3.5, 3.1.3.89
   dTMP + H2O => phosphate + Thymidine  (cytosol)
   Genes: BLNIAS_RS02450 or BLNIAS_RS02505

12. P1,P4-Bis(5-nucleosyl)-tetraphosphate nucleotidohydrolase, EC 3.6.1.17
   H2O + P1,P4-Bis(5-uridyl) tetraphosphate; UppppU <=> 2 H+ + UMP + UTP  (cytosol)
   Genes: BLNIAS_RS05435

13. 5-Nucleotidase (UMP), EC 3.1.3.5
   H2O + UMP => phosphate + Uridine  (cytosol)
   Genes: BLNIAS_RS02505 or BLNIAS_RS02450

14. 5, 6-Dihydrouracil:NAD+ Oxidoreductase, EC 1.3.1.1
   5,6-dihydrouracil + NAD+ => H+ + NADH + uracil  (cytosol)
   Genes: WP_011068024.1

Subsystem: Pyrimidine catabolism